Vancomycin resistance - Agrobacterium tumefaciens Ach5
KEGG pathway atf01502
Organism: Agrobacterium tumefaciens Ach5 (Prokaryotes > Bacteria > Alphaproteobacteria > Agrobacterium)
Derived from the reference map by orthology, which does not show that the pathway is active here.
Class: Human Diseases > Drug resistance: antimicrobial

Genes:
Ach5_47020: D-alanine-D-alanine ligase [K01921; EC 6.3.2.4]
ddlB (Ach5_19780): D-alanylalanine synthetase [K01921; EC 6.3.2.4]
alr (Ach5_09990): alanine racemase [K01775; EC 5.1.1.1]
alr (Ach5_31440): alanine racemase [K01775; EC 5.1.1.1]
murF (Ach5_19870): UDP-MurNAc-pentapeptide synthetase [K01929; EC 6.3.2.10]
mraY (Ach5_19860): phospho-N-acetylmuramoyl-pentapeptide-transferase [K01000; EC 2.7.8.13]
murG (Ach5_19830): UDP-N-acetylglucosamine--N-acetylmuramyl-(pentapeptide) pyrophosphoryl-undecaprenol N-acetylglucosamine transferase [K02563; EC 2.4.1.227]
